Block_7_Print_Model (tkn-tub/bioelectrodynamics): Tyrosine, Tryptophan, and Phenylalanine Metabolism
Organism: Homo sapiens
3 reactions and 3 genes.
The model file names no subsystems; reactions are grouped by the subsystem or pathway that their identifiers have in BiGG, VMH, KEGG or MetaCyc, so a group may be only a fragment of its pathway.

- 2 Hydrogen Peroxide => 2 Water + Oxygen in the peroxisome. Catalase A, Peroxisomal (EC 1.11.1.6), encoded by CAT.
- 2-Oxoglutarate + L-Phenylalanine => L-Glutamate + Keto-Phenylpyruvate in the cytoplasm. Phenylalanine Transaminase (EC 2.6.1.58), encoded by GOT1.
- 2-Oxoglutarate + L-Tyrosine => 3-(4-Hydroxyphenyl)Pyruvate + L-Glutamate in the cytoplasm. Tyrosine Transaminase (EC 2.6.1.5), encoded by GOT1 or TAT.